Path2Models BMID000000140359: Naphthalene degradation
Organism: Clostridium botulinum (strain Hall / ATCC 3502 / NCTC 13319 / Type A)
3 reactions and 2 genes.
The model assigns no subsystems; reactions are grouped by the KEGG pathway of their KEGG reaction, so a group may be only a fragment of its pathway. Arrows are two-way because the pipeline did not curate directions.

- H(+) + NADH(2-) + 1-naphthaldehyde ⇌ (1-naphthyl)methanol + NAD(+) in the intracellular. 1-hydroxymethylnaphthalene:NAD+ oxidoreductase (EC 1.1.1.1), encoded by CLC_0403.
- H(+) + NADH(2-) + 2-naphthaldehyde ⇌ (2-naphthyl)methanol + NAD(+) in the intracellular. (2-naphthyl)methanol:NAD+ oxidoreductase (EC 1.1.1.1, 1.1.1.90), encoded by CLC_0403.
- 2-hydroxychromene-2-carboxylate ⇌ (3E)-4-(2-hydroxyphenyl)-2-oxobut-3-enoate in the intracellular. 2-hydroxy-2H-chromene-2-carboxylate---(3E)-4-(2-hydroxyphenyl)-2-oxobut-3-enoate isomerase (EC 5.99.1.4), encoded by MetaCyc_GIWX_319_MONOMER.

Genes: CLC_0403, MetaCyc_GIWX_319_MONOMER